Phosphatidylcholine Biosynthesis PC(20:3(8Z,11Z,14Z)/16:0) (PW168213)

Organism: Rattus norvegicus
Category: Metabolic
Propagated by homology from PW015553

Summary
Phosphatidylcholines (PC) are a class of phospholipids that incorporate a phosphocholine headgroup into a diacylglycerol backbone. They are the most abundant phospholipid in eukaryotic cell membranes and has both structural and signalling roles. In eukaryotes, there exist two phosphatidylcholine biosynthesis pathways: the Kennedy pathway and the methylation pathway. The Kennedy pathway begins with the direct phosphorylation of free choline into phosphocholine followed by conversion into CDP-choline and subsequently phosphatidylcholine. It is the major synthesis route in animals. The methylation pathway involves the 3 successive methylations of phosphatidylethanolamine to form phosphatidylcholine. The first reaction of the Kennedy pathway involves the cytosol-localized enzyme choline/ethanolamine kinase catalyzing the conversion of choline into phosphocholine. Second, choline-phosphate cytidylyltransferase, localized to the endoplasmic reticulum membrane, catalyzes the conversion of phosphocholine to CDP-choline. Last, choline/ethanolaminephosphotransferase catalyzes phosphatidylcholine biosynthesis from CDP-choline. It requires either magnesium or manganese ions as cofactors. A parallel Kennedy pathway forms phosphatidylethanolamine from ethanolamine - the only difference being a different enzyme, ethanolamine-phosphate cytidylyltransferase, catalyzing the second step. Phosphatidylethanolamine is also synthesized from phosphatidylserine in the mitochondrial membrane by phosphatidylserine decarboxylase. Phosphatidylethanolamine funnels into the methylation pathway in which phosphatidylethanolamine N-methyltransferase (PEMT) then catalyzes three sequential N-methylation steps to convert phosphatidylethanolamine to phosphatidylcholine. PEMT uses S-adenosyl-L-methionine as a methyl donor.

Proteins
Ethanolamine-phosphate cytidylyltransferase (Pcyt2, Q6AZ30); Ethanolamine-phosphate cytidylyltransferase (Pcyt2, O88637); Phosphatidylethanolamine N-methyltransferase (Pemt, Q08388); Phosphatidylethanolamine N-methyltransferase (Pemt, Q5BK89); Choline-phosphate cytidylyltransferase; Choline/ethanolamine kinase; Choline/EthanolaminePhosphoTransferase

Genes in the diagram
Pcyt1b, Etnk2, Selenoi, Pisd

Metabolites
Adenosine diphosphate; Adenosine triphosphate; Carbon dioxide; CDP-Choline; CDP-ethanolamine; Choline; Cytidine monophosphate; Cytidine triphosphate; DG(20:3(8Z,11Z,14Z)/16:0/0:0); Ethanolamine; Hydrogen Ion; O-Phosphoethanolamine; PC(20:3(8Z,11Z,14Z)/16:0); PE(20:3(8Z,11Z,14Z)/16:0); PE-NMe(20:3(8Z,11Z,14Z)/16:0); PE-NMe2(20:3(8Z,11Z,14Z)/16:0); Phosphorylcholine; PS(20:3(8Z,11Z,14Z)/16:0); Pyrophosphate; S-Adenosylhomocysteine; S-Adenosylmethionine

Reactions among these elements
1. Ethanolamine + Adenosine triphosphate => O-Phosphoethanolamine + Adenosine diphosphate + Hydrogen Ion; catalysed by Choline/ethanolamine kinase (Chka)
2. Cytidine triphosphate + O-Phosphoethanolamine => Pyrophosphate + CDP-ethanolamine; catalysed by Ethanolamine-phosphate cytidylyltransferase (Pcyt2)
3. CDP-ethanolamine + DG(20:3(8Z,11Z,14Z)/16:0/0:0) => Cytidine monophosphate + PE(20:3(8Z,11Z,14Z)/16:0); catalysed by Choline/ethanolaminephosphotransferase
4. S-Adenosylmethionine + PE(20:3(8Z,11Z,14Z)/16:0) => S-Adenosylhomocysteine + PE-NMe(20:3(8Z,11Z,14Z)/16:0); catalysed by Phosphatidylethanolamine N-methyltransferase
5. PE-NMe(20:3(8Z,11Z,14Z)/16:0) + S-Adenosylmethionine => PE-NMe2(20:3(8Z,11Z,14Z)/16:0) + S-Adenosylhomocysteine; catalysed by Phosphatidylethanolamine N-methyltransferase
6. S-Adenosylmethionine + PE-NMe2(20:3(8Z,11Z,14Z)/16:0) => S-Adenosylhomocysteine + PC(20:3(8Z,11Z,14Z)/16:0); catalysed by Phosphatidylethanolamine N-methyltransferase
7. Choline + Adenosine triphosphate => Phosphorylcholine + Adenosine diphosphate; catalysed by Choline/ethanolamine kinase (Chka)
8. Phosphorylcholine + Cytidine triphosphate + Hydrogen Ion => CDP-Choline + Pyrophosphate; catalysed by Choline-phosphate cytidylyltransferase (Pcyt1a)
9. CDP-Choline + DG(20:3(8Z,11Z,14Z)/16:0/0:0) => Cytidine monophosphate + Hydrogen Ion + PC(20:3(8Z,11Z,14Z)/16:0); catalysed by Choline/ethanolaminephosphotransferase
10. Phosphorylcholine => CDP-Choline; catalysed by Choline-phosphate cytidylyltransferase A (Pcyt2)
11. PS(20:3(8Z,11Z,14Z)/16:0) => PE(20:3(8Z,11Z,14Z)/16:0) + Carbon dioxide; catalysed by Phosphatidylserine decarboxylase